One subsystem of Model Exported from COBRA Toolbox (emilpaulitz/PCM), a genome-scale metabolic model of an organism or community that the file does not name: 4 reactions.

reaction | equation | compartment | EC | gene rule | PMID
L-ornithine:2-oxo-acid aminotransferase | alpha-Ketoglutarate, 2-Oxoglutarate + L-Ornithine + H+, proton + 0.446876 prot_standard → Glutamate + L-glutamic | chloroplast | 2.6.1.13 | - | -
L-ornithine:2-oxo-acid aminotransferase (reversible) | Glutamate + L-glutamic + 0.446876 prot_standard → alpha-Ketoglutarate, 2-Oxoglutarate + L-Ornithine + H+, proton | chloroplast | 2.6.1.13 | - | -
(spontaneous) (reversible) | H2O, water + H+, proton + (S)-1-pyrroline-5-carboxylate → L-glutamic | chloroplast | - | - | -
(spontaneous) | L-glutamic → H2O, water + H+, proton + (S)-1-pyrroline-5-carboxylate | chloroplast | - | - | -

Subsystem: MetaCyc:L-proline biosynthesis III (from L-ornithine)